AGORA2 Enterococcus faecalis Ned10: Terpenoid backbone biosynthesis
Organism: Enterococcus faecalis Ned10
12 reactions and 6 genes.

1. 1-deoxy-D-xylulose 5-phosphate synthase, EC 4.1.3.37
   Glyceraldehyde 3-phosphate + H+ + Pyruvate => CO2 + 1-deoxy-D-xylulose 5-phosphate  (cytosol)
   MetaNetX MNXR55306

2. 1-deoxy-D-xylulose reductoisomerase, EC 1.1.1.267
   1-deoxy-D-xylulose 5-phosphate + H+ + NADPH => 2-C-methyl-D-erythritol 4-phosphate + NADP+  (cytosol)

3. 2-C-methyl-D-erythritol 4-phosphate cytidylyltransferase, EC 2.7.7.60
   2-C-methyl-D-erythritol 4-phosphate + CTP + H+ => 4-(cytidine 5-diphospho)-2-C-methyl-D-erythritol + Diphosphate  (cytosol)
   Genes: UM7_RS13965
   MetaNetX MNXR69431

4. 4-(cytidine 5-diphospho)-2-C-methyl-D-erythritol kinase, EC 2.7.1.148
   4-(cytidine 5-diphospho)-2-C-methyl-D-erythritol + ATP => 2-phospho-4-(cytidine 5-diphospho)-2-C-methyl-D-erythritol + ADP + H+  (cytosol)
   Genes: UM7_RS04200
   MetaNetX MNXR1102

5. 2-C-methyl-D-erythritol 2,4-cyclodiphosphate synthase, EC 4.6.1.12
   2-phospho-4-(cytidine 5-diphospho)-2-C-methyl-D-erythritol => 2-C-methyl-D-erythritol 2,4-cyclodiphosphate + CMP  (cytosol)
   Genes: UM7_RS04155
   MetaNetX MNXR3474

6. 2C-methyl-D-erythritol 2,4 cyclodiphosphate dehydratase, EC 1.17.7.1
   2-C-methyl-D-erythritol 2,4-cyclodiphosphate + NADH => 1-hydroxy-2-methyl-2-(E)-butenyl 4-diphosphate + H2O + NAD+  (cytosol)
   MetaNetX MNXR55700

7. 1-hydroxy-2-methyl-2-(E)-butenyl 4-diphosphate reductase (dmpp), EC 1.17.1.2
   1-hydroxy-2-methyl-2-(E)-butenyl 4-diphosphate + H+ + NADH => Dimethylallyl diphosphate + H2O + NAD+  (cytosol)
   MetaNetX MNXR68731

8. geranylgeranyltranstransferase, EC 2.5.1.81
   2-trans,6-trans,10-trans-geranylgeranyl diphosphate(3-) + Isopentenyl diphosphate => all-trans-Pentaprenyl diphosphate + Diphosphate  (cytosol)
   Genes: (UM7_RS13690 or UM7_RS19040) or UM7_RS19035
   MetaNetX MNXR71442

9. trans-pentaprenyltranstransferase, EC 2.5.1.90
   Isopentenyl diphosphate + all-trans-Pentaprenyl diphosphate => all-trans-Hexaprenyl diphosphate + Diphosphate  (cytosol)
   Genes: (UM7_RS13690 or UM7_RS19040) or UM7_RS19035
   MetaNetX MNXR74519

10. trans-hexaprenyltranstransferase, EC 2.5.1.30
   all-trans-Hexaprenyl diphosphate + Isopentenyl diphosphate => all-trans-Heptaprenyl diphosphate + Diphosphate  (cytosol)
   Genes: UM7_RS19035 and (UM7_RS19040 or UM7_RS13690)
   MetaNetX MNXR69238

11. all-trans-Heptaprenyltransferase, EC 2.5.1.90
   all-trans-Heptaprenyl diphosphate + Isopentenyl diphosphate => all-trans-Octaprenyl diphosphate + Diphosphate  (cytosol)
   MetaNetX MNXR74518

12. prenyl transferase, EC 2.5.1.30
   Farnesyl diphosphate + 4 Isopentenyl diphosphate => all-trans-Heptaprenyl diphosphate + 4 Diphosphate  (cytosol)

Genes: UM7_RS04200, UM7_RS13690, UM7_RS19040, UM7_RS19035, UM7_RS04155, UM7_RS13965